One subsystem of KBase model GCF_000006605.1, a genome-scale metabolic model of Corynebacterium jeikeium K411: 10 reactions.
The model file names no subsystems; reactions are grouped by the subsystem or pathway that their identifiers have in BiGG, VMH, KEGG or MetaCyc, so a group may be only a fragment of its pathway.

reaction | equation | compartment | EC | gene rule | PMID
LPS heptose kinase I (LPS core synthesis) | ATP + heptosyl-heptosyl-kdo2-lipidA => ADP + 4 H+ + phospho-heptosyl-heptosyl-kdo2-lipidA | cytosol | - | - | -
heptosyltransferase III (LPS core synthesis) | ADP-L-glycero-D-manno-heptose + phospho-heptosyl-heptosyl-kdo2-lipidA => ADP + heptosyl-phospho-heptosyl-heptosyl-kdo2-lipidA | cytosol | - | - | -
LPS heptose kinase II (LPS core synthesis) | ATP + heptosyl-phospho-heptosyl-heptosyl-kdo2-lipidA => ADP + H+ + phospho-heptosyl-phospho-heptosyl-heptosyl-kdo2-lipidA | cytosol | - | - | -
3-deoxy-D-manno-octulosonic acid transferase III (LPS core biosynthesis) | CMP-KDO + phospho-heptosyl-phospho-heptosyl-heptosyl-kdo2-lipidA => CMP + H+ + kdo-phospho-heptosyl-phospho-heptosyl-heptosyl-kdo2-lipidA | cytosol | - | - | -
rhamnosyltransferase I (LPS core biosynthesis) | 4 H+ + dTDP-rhamnose + kdo-phospho-heptosyl-phospho-heptosyl-heptosyl-kdo2-lipidA => dTDP + inner core oligosaccharide lipid A | cytosol | - | - | -
glucosyltransferase I (LPS core synthesis) | UDP-glucose + inner core oligosaccharide lipid A => UDP + 4 H+ + glucosyl-inner core oligosaccharide lipid A | cytosol | - | - | -
galactosyltransferase I (LPS core synthesis) | UDP-glucose + glucosyl-inner core oligosaccharide lipid A => UDP + galactosyl-glucosyl-inner core oligosaccharide lipid A | cytosol | - | - | -
glucosyltransferase II (LPS core synthesis) | UDP-glucose + galactosyl-glucosyl-inner core oligosaccharide lipid A => UDP + glucosyl-galactosyl-glucosyl-inner core oligosaccharide lipid A | cytosol | - | - | -
glucosyltransferase III (LPS core synthesis) | UDP-glucose + glucosyl-galactosyl-glucosyl-inner core oligosaccharide lipid A => UDP + glucosyl-glucosyl-galactosyl-glucosyl-inner core oligosaccharide lipid A | cytosol | - | - | -
heptosyltransferase IV (LPS core synthesis) | ADP-L-glycero-D-manno-heptose + glucosyl-glucosyl-galactosyl-glucosyl-inner core oligosaccharide lipid A => ADP + core oligosaccharide lipid A | cytosol | - | - | -

Subsystem: Lipopolysaccharide Biosynthesis / Recycling